One subsystem of Path2Models BMID000000140735, a genome-scale metabolic model of Alicyclobacillus acidocaldarius subsp. acidocaldarius (strain ATCC 27009 / DSM 446 / 104-1A): 10 reactions and 8 genes.
The model assigns no subsystems; reactions are grouped by the KEGG pathway of their KEGG reaction, so a group may be only a fragment of its pathway. Arrows are two-way because the pipeline did not curate directions.

1. 6-phospho-D-gluconate:NADP+ 2-oxidoreductase (decarboxylating), EC 1.1.1.-, 1.1.1.44
   CO(2) + D-ribulose 5-phosphate(2-) + NADPH <=> 6-phosphonatooxy-D-gluconate + NADP(+)  (intracellular)
   Genes: Aaci_1061 or Aaci_2831

2. D-glucose-6-phosphate:NADP+ 1-oxidoreductase, EC 1.1.1.49
   H(+) + 6-O-phosphono-D-glucono-1,5-lactone + NADPH <=> NADP(+) + beta-D-glucose 6-phosphate(2-)  (intracellular)
   Genes: Aaci_2551

3. Isocitrate:NADP+ oxidoreductase (decarboxylating), EC 1.1.1.42
   CO(2) + 2-oxoglutarate + NADPH <=> NADP(+) + isocitrate(3-)  (intracellular)
   Genes: Aaci_1557 or Aaci_2348

4. S-adenosylmethioninamine:spermidine 3-aminopropyltransferase, EC 2.5.1.16, 2.5.1.22
   H(+) + 5'-S-methyl-5'-thioadenosine + spermine(4+) <=> spermidine(3+) + S-adenosylmethioninaminium  (intracellular)
   Genes: Aaci_2794

5. S-adenosylmethioninamine:putrescine 3-aminopropyltransferase, EC 2.5.1.16
   H(+) + spermidine(3+) + 5'-S-methyl-5'-thioadenosine <=> putrescine + S-adenosylmethioninaminium  (intracellular)
   Genes: Aaci_2794

6. S-adenosylmethioninamine:cadaverine 3-aminopropyltransferase, EC 2.5.1.16
   H(+) + 5'-S-methyl-5'-thioadenosine + aminopropylcadaverine <=> S-adenosylmethioninaminium + cadaverine  (intracellular)
   Genes: Aaci_2794

7. (5-Glutamyl)-peptide:amino-acid 5-glutamyltransferase, EC 2.3.2.2
   H2O + R-S-Glutathione <=> H(+) + R-S-Cysteinylglycine + L-glutamate  (intracellular)
   Genes: Aaci_0079

8. glutathione gamma-glutamylaminopeptidase, EC 2.3.2.2, 3.4.11.4, 3.4.19.13
   H2O + glutathione <=> L-cysteinylglycine + L-glutamate  (intracellular)
   Genes: Aaci_0079

9. glutathione:L-amino-acid 5-glutamyltransferase, EC 2.3.2.2
   H(+) + an L-amino acid + glutathione <=> 5-L-glutamyl amino acid + L-cysteinylglycine  (intracellular)
   Genes: Aaci_0079

10. glutathione:hydrogen-peroxide oxidoreductase, EC 1.11.1.9
   hydrogen peroxide + 2 glutathione <=> glutathione disulfide(2-) + 2 H2O  (intracellular)
   Genes: Aaci_0265

Subsystem: Glutathione metabolism